Fatty acid synthesis in Enterococcus faecium E2883
Subsystem of AGORA2 Enterococcus faecium E2883, a genome-scale metabolic model of Enterococcus faecium E2883, version 2.01. It holds 101 reactions and 7 genes.

- 2-methylpropionyl-ACP,isobutyryl-ACP + H+ + Malonyl-[acyl-carrier protein] => 4-methyl-3-oxo-pentanoyl-ACP + acyl carrier protein + CO2 in the cytosol. 2-methylpropionyl-ACPmalonyl-[acyl-carrier-protein] C-acyltransferase (decarboxylating) (EC 2.3.1.41), encoded by OKK_RS08845 and OKK_RS08825. MetaNetX MNXR47568.
- 4-methyl-3-oxo-pentanoyl-ACP + H+ + NADPH <=> 4-methyl-3-hydroxy-pentanoyl-ACP + NADP+ in the cytosol. 4-methyl-3-oxo-pentanoyl-ACPNADP+ oxidoreductase (EC 1.1.1.100), encoded by OKK_RS13140 or OKK_RS16915 or OKK_RS08840. MetaNetX MNXR27684.
- 3-methylbutanoyl-ACP,isovaleryl-ACP + H+ + Malonyl-[acyl-carrier protein] => 5-methyl-3-oxo-hexanoyl-ACP + acyl carrier protein + CO2 in the cytosol. 3-methylbutanoyl-ACPmalonyl-[acyl-carrier-protein] C-acyltransferase (decarboxylating) (EC 2.3.1.41), encoded by OKK_RS08845 and OKK_RS08825. MetaNetX MNXR47561.
- 5-methyl-3-oxo-hexanoyl-ACP + H+ + NADPH <=> 5-methyl-3-hydroxy-hexanoyl-ACP + NADP+ in the cytosol. 5-methyl-3-oxo-hexanoyl-ACPNADP+ oxidoreductase (EC 1.1.1.100), encoded by OKK_RS13140 or OKK_RS16915 or OKK_RS08840. MetaNetX MNXR27659.
- 5-methyl-3-hydroxy-hexanoyl-ACP => 5-methyl-trans-hex-2-enoyl-ACP + H2O in the cytosol. 5-methyl-3-hydroxy-hexanoyl-ACP hydro-lyase (EC 4.2.1.59), no gene assigned. MetaNetX MNXR27660.
- 5-methyl-trans-hex-2-enoyl-ACP + H+ + NADH => 5-methyl-hexanoyl-ACP + NAD+ in the cytosol. 5-methyl-trans-hex-2-enoyl-ACPNAD+ oxidoreductase (A-specific) (EC 1.3.1.9), encoded by OKK_RS10500. MetaNetX MNXR27713.
- 5-methyl-hexanoyl-ACP + H+ + Malonyl-[acyl-carrier protein] => 7-methyl-3-oxo-octanoyl-ACP + acyl carrier protein + CO2 in the cytosol. 5-methyl-hexanoyl-ACPmalonyl-[acyl-carrier-protein] C-acyltransferase (decarboxylating) (EC 2.3.1.41), encoded by OKK_RS08845 and OKK_RS08825. MetaNetX MNXR47562.
- 7-methyl-3-oxo-octanoyl-ACP + H+ + NADPH <=> 7-methyl-3-hydroxy-octanoyl-ACP + NADP+ in the cytosol. 7-methyl-3-oxo-octanoyl-ACPNADP+ oxidoreductase (EC 1.1.1.100), encoded by OKK_RS13140 or OKK_RS08840 or OKK_RS16915. MetaNetX MNXR27663.
- 7-methyl-3-hydroxy-octanoyl-ACP => 7-methyl-trans-oct-2-enoyl-ACP + H2O in the cytosol. 7-methyl-3-hydroxy-octanoyl-ACP hydro-lyase (EC 4.2.1.59), no gene assigned. MetaNetX MNXR27664.
- 7-methyl-trans-oct-2-enoyl-ACP + H+ + NADH => 7-methyl-octanoyl-ACP + NAD+ in the cytosol. 7-methyl-trans-oct-2-enoyl-ACPNAD+ oxidoreductase (A-specific) (EC 1.3.1.9), encoded by OKK_RS10500. MetaNetX MNXR27714.
- 7-methyl-octanoyl-ACP + H+ + Malonyl-[acyl-carrier protein] => 9-methyl-3-oxo-decanoyl-ACP + acyl carrier protein + CO2 in the cytosol. 7-methyl-octanoyl-ACPmalonyl-[acyl-carrier-protein] C-acyltransferase (decarboxylating) (EC 2.3.1.41), encoded by OKK_RS08825 and OKK_RS08845. MetaNetX MNXR47563.
- 9-methyl-3-oxo-decanoyl-ACP + H+ + NADPH <=> 9-methyl-3-hydroxy-decanoyl-ACP + NADP+ in the cytosol. 9-methyl-3-oxo-decanoyl-ACPNADP+ oxidoreductase (EC 1.1.1.100), encoded by OKK_RS08840 or OKK_RS16915 or OKK_RS13140. MetaNetX MNXR27667.
- 9-methyl-3-hydroxy-decanoyl-ACP => 9-methyl-trans-dec-2-enoyl-ACP + H2O in the cytosol. 9-methyl-3-hydroxy-decanoyl-ACP hydro-lyase (EC 4.2.1.59), no gene assigned. MetaNetX MNXR27668.
- 9-methyl-trans-dec-2-enoyl-ACP + H+ + NADH => 9-methyl-decanoyl-ACP + NAD+ in the cytosol. 9-methyl-trans-dec-2-enoyl-ACPNAD+ oxidoreductase (A-specific) (EC 1.3.1.9), encoded by OKK_RS10500. MetaNetX MNXR27715.
- 9-methyl-decanoyl-ACP + H+ + Malonyl-[acyl-carrier protein] => 11-methyl-3-oxo-dodecanoyl-ACP + acyl carrier protein + CO2 in the cytosol. 9-methyl-decanoyl-ACPmalonyl-[acyl-carrier-protein] C-acyltransferase (decarboxylating) (EC 2.3.1.41), encoded by OKK_RS08845 and OKK_RS08825. MetaNetX MNXR47564.
- 11-methyl-3-oxo-dodecanoyl-ACP + H+ + NADPH <=> 11-methyl-3-hydroxy-dodecanoyl-ACP + NADP+ in the cytosol. 11-methyl-3-oxo-dodecanoyl-ACPNADP+ oxidoreductase (EC 1.1.1.100), encoded by OKK_RS16915 or OKK_RS08840 or OKK_RS13140. MetaNetX MNXR27671.
- 11-methyl-3-hydroxy-dodecanoyl-ACP => 11-methyl-trans-dodec-2-enoyl-ACP + H2O in the cytosol. 11-methyl-3-hydroxy-dodecanoyl-ACP hydro-lyase (EC 4.2.1.59), no gene assigned. MetaNetX MNXR27672.
- 11-methyl-trans-dodec-2-enoyl-ACP + H+ + NADH => 11-methyl-dodecanoyl-ACP + NAD+ in the cytosol. 11-methyl-trans-dodec-2-enoyl-ACPNAD+ oxidoreductase (A-specific) (EC 1.3.1.9), encoded by OKK_RS10500. MetaNetX MNXR27716.
- 11-methyl-dodecanoyl-ACP + H+ + Malonyl-[acyl-carrier protein] => 13-methyl-3-oxo-tetra-decanoyl-ACP + acyl carrier protein + CO2 in the cytosol. 11-methyl-dodecanoyl-ACPmalonyl-[acyl-carrier-protein] C-acyltransferase (decarboxylating) (EC 2.3.1.41), encoded by OKK_RS08845 and OKK_RS08825. MetaNetX MNXR47565.
- 13-methyl-3-oxo-tetra-decanoyl-ACP + H+ + NADPH <=> 13-methyl-3-hydroxy-tetra-decanoyl-ACP + NADP+ in the cytosol. 13-methyl-3-oxo-tetra-decanoyl-ACPNADP+ oxidoreductase (EC 1.1.1.100), encoded by OKK_RS13140 or OKK_RS08840 or OKK_RS16915. MetaNetX MNXR27675.
- 13-methyl-3-hydroxy-tetra-decanoyl-ACP => 13-methyl-trans-tetra-dec-2-enoyl-ACP + H2O in the cytosol. 13-methyl-3-hydroxy-tetra-decanoyl-ACP hydro-lyase (EC 4.2.1.59), no gene assigned. MetaNetX MNXR27676.
- 13-methyl-trans-tetra-dec-2-enoyl-ACP + H+ + NADH => 13-methyl-tetra-decanoyl-ACP + NAD+ in the cytosol. 13-methyl-trans-tetra-dec-2-enoyl-ACPNAD+ oxidoreductase (A-specific) (EC 1.3.1.9), encoded by OKK_RS10500. MetaNetX MNXR27717.
- 13-methyl-tetra-decanoyl-ACP + H+ + Malonyl-[acyl-carrier protein] => 15-methyl-3-oxo-hexa-decanoyl-ACP + acyl carrier protein + CO2 in the cytosol. 13-methyl-tetra-decanoyl-ACPmalonyl-[acyl-carrier-protein] C-acyltransferase (decarboxylating) (EC 2.3.1.41), encoded by OKK_RS08845 and OKK_RS08825. MetaNetX MNXR47566.
- 15-methyl-3-oxo-hexa-decanoyl-ACP + H+ + NADPH <=> 15-methyl-3-hydroxy-hexa-decanoyl-ACP + NADP+ in the cytosol. 15-methyl-3-oxo-hexa-decanoyl-ACPNADP+ oxidoreductase (EC 1.1.1.100), encoded by OKK_RS13140 or OKK_RS16915 or OKK_RS08840. MetaNetX MNXR27679.
- 15-methyl-3-hydroxy-hexa-decanoyl-ACP => 15-methyl-trans-hexa-dec-2-enoyl-ACP + H2O in the cytosol. 15-methyl-3-hydroxy-hexa-decanoyl-ACP hydro-lyase (EC 4.2.1.59), no gene assigned. MetaNetX MNXR27680.
- 15-methyl-trans-hexa-dec-2-enoyl-ACP + H+ + NADH => 15-methyl-hexa-decanoyl-ACP + NAD+ in the cytosol. 15-methyl-trans-hexa-dec-2-enoyl-ACPNAD+ oxidoreductase (A-specific) (EC 1.3.1.9), encoded by OKK_RS10500. MetaNetX MNXR27718.
- 2-methylbutanoyl-ACP,2-methylbutyryl-ACP + H+ + Malonyl-[acyl-carrier protein] => 4-methyl-3-oxo-hexanoyl-ACP + acyl carrier protein + CO2 in the cytosol. 4-methyl-3-oxo-hexanoyl-ACPmalonyl-[acyl-carrier-protein] C-acyltransferase (decarboxylating) (EC 2.3.1.41), encoded by OKK_RS08845 and OKK_RS08825. MetaNetX MNXR47554.
- 4-methyl-3-oxo-hexanoyl-ACP + H+ + NADPH <=> 4-methyl-3-hydroxy-hexanoyl-ACP + NADP+ in the cytosol. 4-methyl-3-oxo-hexanoyl-ACPNADP+ oxidoreductase (EC 1.1.1.100), encoded by OKK_RS13140 or OKK_RS16915 or OKK_RS08840. MetaNetX MNXR27634.
- 4-methyl-3-hydroxy-hexanoyl-ACP => 4-methyl-trans-hex-2-enoyl-ACP + H2O in the cytosol. 4-methyl-3-hydroxy-hexanoyl-ACP hydro-lyase (EC 4.2.1.59), no gene assigned. MetaNetX MNXR27635.
- 4-methyl-trans-hex-2-enoyl-ACP + H+ + NADH => 4-methyl-hexanoyl-ACP + NAD+ in the cytosol. 4-methyl-trans-hex-2-enoyl-ACPNAD+ oxidoreductase (A-specific) (EC 1.3.1.9), encoded by OKK_RS10500. MetaNetX MNXR27707.
- 4-methyl-hexanoyl-ACP + H+ + Malonyl-[acyl-carrier protein] => 6-methyl-3-oxo-octanoyl-ACP + acyl carrier protein + CO2 in the cytosol. 4-methyl-hexanoyl-ACPmalonyl-[acyl-carrier-protein] C-acyltransferase (decarboxylating) (EC 2.3.1.41), encoded by OKK_RS08845 and OKK_RS08825. MetaNetX MNXR47555.
- 6-methyl-3-oxo-octanoyl-ACP + H+ + NADPH <=> 6-methyl-3-hydroxy-octanoyl-ACP + NADP+ in the cytosol. 6-methyl-3-oxo-octanoyl-ACPNADP+ oxidoreductase (EC 1.1.1.100), encoded by OKK_RS13140 or OKK_RS16915 or OKK_RS08840. MetaNetX MNXR27638.
- 6-methyl-3-hydroxy-octanoyl-ACP => 6-methyl-trans-oct-2-enoyl-ACP + H2O in the cytosol. 6-methyl-3-hydroxy-octanoyl-ACP hydro-lyase (EC 4.2.1.59), no gene assigned. MetaNetX MNXR27639.
- 6-methyl-trans-oct-2-enoyl-ACP + H+ + NADH => 6-methyl-octanoyl-ACP + NAD+ in the cytosol. 6-methyl-trans-oct-2-enoyl-ACPNAD+ oxidoreductase (A-specific) (EC 1.3.1.9), encoded by OKK_RS10500. MetaNetX MNXR27708.
- 6-methyl-octanoyl-ACP + H+ + Malonyl-[acyl-carrier protein] => 8-methyl-3-oxo-decanoyl-ACP + acyl carrier protein + CO2 in the cytosol. 6-methyl-octanoyl-ACPmalonyl-[acyl-carrier-protein] C-acyltransferase (decarboxylating) (EC 2.3.1.41), encoded by OKK_RS08845 and OKK_RS08825. MetaNetX MNXR47556.
- 8-methyl-3-oxo-decanoyl-ACP + H+ + NADPH <=> 8-methyl-3-hydroxy-decanoyl-ACP + NADP+ in the cytosol. 8-methyl-3-oxo-decanoyl-ACPNADP+ oxidoreductase (EC 1.1.1.100), encoded by OKK_RS13140 or OKK_RS16915 or OKK_RS08840. MetaNetX MNXR27642.
- 8-methyl-3-hydroxy-decanoyl-ACP => 8-methyl-trans-dec-2-enoyl-ACP + H2O in the cytosol. 8-methyl-3-hydroxy-decanoyl-ACP hydro-lyase (EC 4.2.1.59), no gene assigned. MetaNetX MNXR27643.
- 8-methyl-trans-dec-2-enoyl-ACP + H+ + NADH => 8-methyl-decanoyl-ACP + NAD+ in the cytosol. 8-methyl-trans-dec-2-enoyl-ACPNAD+ oxidoreductase (A-specific) (EC 1.3.1.9), encoded by OKK_RS10500. MetaNetX MNXR27709.
- 8-methyl-decanoyl-ACP + H+ + Malonyl-[acyl-carrier protein] => 10-methyl-3-oxo-dodecanoyl-ACP + acyl carrier protein + CO2 in the cytosol. 8-methyl-decanoyl-ACPmalonyl-[acyl-carrier-protein] C-acyltransferase (decarboxylating) (EC 2.3.1.41), encoded by OKK_RS08825 and OKK_RS08845. MetaNetX MNXR47557.
- 10-methyl-3-oxo-dodecanoyl-ACP + H+ + NADPH <=> 10-methyl-3-hydroxy-dodecanoyl-ACP + NADP+ in the cytosol. 10-methyl-3-oxo-dodecanoyl-ACPNADP+ oxidoreductase (EC 1.1.1.100), encoded by OKK_RS08840 or OKK_RS16915 or OKK_RS13140. MetaNetX MNXR27646.
- 10-methyl-3-hydroxy-dodecanoyl-ACP => 10-methyl-trans-dodec-2-enoyl-ACP + H2O in the cytosol. 10-methyl-3-hydroxy-dodecanoyl-ACP hydro-lyase (EC 4.2.1.59), no gene assigned. MetaNetX MNXR27647.
- 10-methyl-trans-dodec-2-enoyl-ACP + H+ + NADH => 10-methyl-dodecanoyl-ACP + NAD+ in the cytosol. 10-methyl-trans-dodec-2-enoyl-ACPNAD+ oxidoreductase (A-specific) (EC 1.3.1.9), encoded by OKK_RS10500. MetaNetX MNXR27710.
- 10-methyl-dodecanoyl-ACP + H+ + Malonyl-[acyl-carrier protein] => 12-methyl-3-oxo-tetra-decanoyl-ACP + acyl carrier protein + CO2 in the cytosol. 10-methyl-dodecanoyl-ACPmalonyl-[acyl-carrier-protein] C-acyltransferase (decarboxylating) (EC 2.3.1.41), encoded by OKK_RS08825 and OKK_RS08845. MetaNetX MNXR47558.
- 12-methyl-3-oxo-tetra-decanoyl-ACP + H+ + NADPH <=> 12-methyl-3-hydroxy-tetra-decanoyl-ACP + NADP+ in the cytosol. 12-methyl-3-oxo-tetra-decanoyl-ACPNADP+ oxidoreductase (EC 1.1.1.100), encoded by OKK_RS08840 or OKK_RS16915 or OKK_RS13140. MetaNetX MNXR27650.
- 12-methyl-3-hydroxy-tetra-decanoyl-ACP => 12-methyl-trans-tetra-dec-2-enoyl-ACP + H2O in the cytosol. 12-methyl-3-hydroxy-tetra-decanoyl-ACP hydro-lyase (EC 4.2.1.59), no gene assigned. MetaNetX MNXR27651.
- 12-methyl-trans-tetra-dec-2-enoyl-ACP + H+ + NADH => 12-methyl-tetra-decanoyl-ACP + NAD+ in the cytosol. 12-methyl-trans-tetra-dec-2-enoyl-ACPNAD+ oxidoreductase (A-specific) (EC 1.3.1.9), encoded by OKK_RS10500. MetaNetX MNXR27711.
- 12-methyl-tetra-decanoyl-ACP + H+ + Malonyl-[acyl-carrier protein] => 14-methyl-3-oxo-hexa-decanoyl-ACP + acyl carrier protein + CO2 in the cytosol. 12-methyl-tetra-decanoyl-ACPmalonyl-[acyl-carrier-protein] C-acyltransferase (decarboxylating) (EC 2.3.1.41), encoded by OKK_RS08845 and OKK_RS08825. MetaNetX MNXR47559.
- 14-methyl-3-oxo-hexa-decanoyl-ACP + H+ + NADPH <=> 14-methyl-3-hydroxy-hexa-decanoyl-ACP + NADP+ in the cytosol. 14-methyl-3-oxo-hexa-decanoyl-ACPNADP+ oxidoreductase (EC 1.1.1.100), encoded by OKK_RS13140 or OKK_RS08840 or OKK_RS16915. MetaNetX MNXR27654.
- 14-methyl-3-hydroxy-hexa-decanoyl-ACP => 14-methyl-trans-hexa-dec-2-enoyl-ACP + H2O in the cytosol. 14-methyl-3-hydroxy-hexa-decanoyl-ACP hydro-lyase (EC 4.2.1.59), no gene assigned. MetaNetX MNXR27655.
- 14-methyl-trans-hexa-dec-2-enoyl-ACP + H+ + NADH => 14-methyl-hexa-decanoyl-ACP + NAD+ in the cytosol. 14-methyl-trans-hexa-dec-2-enoyl-ACPNAD+ oxidoreductase (A-specific) (EC 1.3.1.9), encoded by OKK_RS10500. MetaNetX MNXR27712.
- H+ + NADH + trans-Dec-2-enoyl-[acyl-carrier protein] => Decanoyl-ACP (n-C10:0ACP) + NAD+ in the cytosol. enoyl-[acyl-carrier-protein] reductase (NADH) (n-C10:0) (EC 1.3.1.9), encoded by OKK_RS10500. MetaNetX MNXR68768.
- Decanoyl-ACP (n-C10:0ACP) + H+ + Malonyl-[acyl-carrier protein] => 3-Oxododecanoyl-[acyl-carrier protein] + acyl carrier protein + CO2 in the cytosol. 3-oxoacyl-[acyl-carrier-protein] synthase (n-C12:0) (EC 2.3.1.41), encoded by OKK_RS08845 and OKK_RS08825. MetaNetX MNXR81381.
- 3-Oxododecanoyl-[acyl-carrier protein] + H+ + NADPH <=> (R)-3-Hydroxydodecanoyl-[acyl-carrier protein] + NADP+ in the cytosol. 3-oxoacyl-[acyl-carrier-protein] reductase (n-C12:0) (EC 1.1.1.100), encoded by OKK_RS13140 or OKK_RS08840 or OKK_RS16915. MetaNetX MNXR68184.
- 10-methyl-trans-undec-2-enoyl-ACP + H+ + NADH => 10-methyl-undecanoyl-ACP + NAD+ in the cytosol. 10-methyl-trans-undec-2-enoyl-ACPNAD+ oxidoreductase (A-specific) (EC 1.3.1.9), encoded by OKK_RS10500. MetaNetX MNXR27722.
- 10-methyl-undecanoyl-ACP + H+ + Malonyl-[acyl-carrier protein] => 12-methyl-3-oxo-tridecanoyl-ACP + acyl carrier protein + CO2 in the cytosol. 10-methyl-undecanoyl-ACPmalonyl-[acyl-carrier-protein] C-acyltransferase (decarboxylating) (EC 2.3.1.41), encoded by OKK_RS08825 and OKK_RS08845. MetaNetX MNXR47572.
- 12-methyl-3-oxo-tridecanoyl-ACP + H+ + NADPH <=> 12-methyl-3-hydroxy-tridecanoyl-ACP + NADP+ in the cytosol. 12-methyl-3-oxo-tridecanoyl-ACPNADP+ oxidoreductase (EC 1.1.1.100), encoded by OKK_RS13140 or OKK_RS16915 or OKK_RS08840. MetaNetX MNXR27700.
- H+ + NADH + trans-Dodec-2-enoyl-[acyl-carrier protein] => Dodecanoyl-ACP (n-C12:0ACP) + NAD+ in the cytosol. enoyl-[acyl-carrier-protein] reductase (NADH) (n-C12:0) (EC 1.3.1.9), encoded by OKK_RS10500. MetaNetX MNXR68770.
- Dodecanoyl-ACP (n-C12:0ACP) + H+ + Malonyl-[acyl-carrier protein] => 3-Oxotetradecanoyl-[acyl-carrier protein] + acyl carrier protein + CO2 in the cytosol. 3-oxoacyl-[acyl-carrier-protein] synthase (n-C14:0) (EC 2.3.1.41), encoded by OKK_RS08825 and OKK_RS08845. MetaNetX MNXR81382.
- 3-Oxotetradecanoyl-[acyl-carrier protein] + H+ + NADPH <=> (R)-3-Hydroxytetradecanoyl-[acyl-carrier protein] + NADP+ in the cytosol. 3-oxoacyl-[acyl-carrier-protein] reductase (n-C14:0) (EC 1.1.1.100), encoded by OKK_RS08840 or OKK_RS16915 or OKK_RS13140. MetaNetX MNXR68185.
- 12-methyl-trans-tridec-2-enoyl-ACP + H+ + NADH => 12-methyl-tridecanoyl-ACP + NAD+ in the cytosol. 12-methyl-trans-tridec-2-enoyl-ACPNAD+ oxidoreductase (A-specific) (EC 1.3.1.9), encoded by OKK_RS10500. MetaNetX MNXR27723.
- 12-methyl-tridecanoyl-ACP + H+ + Malonyl-[acyl-carrier protein] => 14-methyl-3-oxo-pentadecanoyl-ACP + acyl carrier protein + CO2 in the cytosol. 12-methyl-tridecanoyl-ACPmalonyl-[acyl-carrier-protein] C-acyltransferase (decarboxylating) (EC 2.3.1.41), encoded by OKK_RS08825 and OKK_RS08845. MetaNetX MNXR47573.
- 14-methyl-3-oxo-pentadecanoyl-ACP + H+ + NADPH <=> 14-methyl-3-hydroxy-pentadecanoyl-ACP + NADP+ in the cytosol. 14-methyl-3-oxo-pentadecanoyl-ACPNADP+ oxidoreductase (EC 1.1.1.100), encoded by OKK_RS13140 or OKK_RS08840 or OKK_RS16915. MetaNetX MNXR27704.
- H+ + NADH + trans-Tetradec-2-enoyl-[acyl-carrier protein] => Myristoyl-ACP (n-C14:0ACP) + NAD+ in the cytosol. enoyl-[acyl-carrier-protein] reductase (NADH) (n-C14:0) (EC 1.3.1.9), encoded by OKK_RS10500. MetaNetX MNXR68773.
- H+ + Malonyl-[acyl-carrier protein] + Myristoyl-ACP (n-C14:0ACP) => 3-Oxohexadecanoyl-[acyl-carrier protein] + acyl carrier protein + CO2 in the cytosol. 3-oxoacyl-[acyl-carrier-protein] synthase (n-C16:0) (EC 2.3.1.41), encoded by OKK_RS08845 and OKK_RS08825. MetaNetX MNXR81383.
- 3-Oxohexadecanoyl-[acyl-carrier protein] + H+ + NADPH <=> R-3-hydroxypalmitoyl-[acyl-carrier protein] + NADP+ in the cytosol. 3-oxoacyl-[acyl-carrier-protein] reductase (n-C16:0) (EC 1.1.1.100), encoded by OKK_RS08840 or OKK_RS16915 or OKK_RS13140. MetaNetX MNXR68186.
- 14-methyl-trans-pentadec-2-enoyl-ACP + H+ + NADH => 14-methyl-pentadecanoyl-ACP + NAD+ in the cytosol. 14-methyl-trans-pentadec-2-enoyl-ACPNAD+ oxidoreductase (A-specific) (EC 1.3.1.9), encoded by OKK_RS10500. MetaNetX MNXR27724.
- H+ + NADH + trans-Hexadec-2-enoyl-[acyl-carrier protein] => NAD+ + Palmitoyl-ACP (n-C16:0ACP) in the cytosol. enoyl-[acyl-carrier-protein] reductase (NADH) (n-C16:0) (EC 1.3.1.9), encoded by OKK_RS10500. MetaNetX MNXR74372.
- H+ + Malonyl-[acyl-carrier protein] + Palmitoyl-ACP (n-C16:0ACP) => 3-Oxooctadecanoyl-[acyl-carrier protein] + acyl carrier protein + CO2 in the cytosol. 3-oxoacyl-[acyl-carrier-protein] synthase (n-C18:0) (EC 2.3.1.41), encoded by OKK_RS08845 and OKK_RS08825. MetaNetX MNXR79893.
- 3-Oxooctadecanoyl-[acyl-carrier protein] + H+ + NADPH <=> (R)-3-Hydroxyoctadecanoyl-[acyl-carrier protein] + NADP+ in the cytosol. 3-oxoacyl-[acyl-carrier-protein] reductase (n-C18:0) (EC 1.1.1.100), encoded by OKK_RS13140 or OKK_RS08840 or OKK_RS16915. MetaNetX MNXR27735.
- H+ + NADH + trans-octadec-2-enoyl-[acyl-carrier protein] => NAD+ + Octadecanoyl-ACP (n-C18:0ACP) in the cytosol. enoyl-[acyl-carrier-protein] reductase (NADH) (n-C18:0) (EC 1.3.1.9), encoded by OKK_RS10500. MetaNetX MNXR27738.
- But-2-enoyl-[acyl-carrier protein] + H+ + NADH => Butyryl-ACP (n-C4:0ACP) + NAD+ in the cytosol. enoyl-[acyl-carrier-protein] reductase (NADH) (n-C4:0) (EC 1.3.1.9), encoded by OKK_RS10500.
- Butyryl-ACP (n-C4:0ACP) + H+ + Malonyl-[acyl-carrier protein] => 3-Oxohexanoyl-[acyl-carrier protein] + acyl carrier protein + CO2 in the cytosol. 3-oxoacyl-[acyl-carrier-protein] synthase (n-C6:0) (EC 2.3.1.41), encoded by OKK_RS08845 and OKK_RS08825. MetaNetX MNXR81385.
- 3-Oxohexanoyl-[acyl-carrier protein] + H+ + NADPH <=> (R)-3-Hydroxyhexanoyl-[acyl-carrier protein] + NADP+ in the cytosol. 3-oxoacyl-[acyl-carrier-protein] reductase (n-C6:0) (EC 1.1.1.100), encoded by OKK_RS13140 or OKK_RS16915 or OKK_RS08840. MetaNetX MNXR68190.
- 4-methyl-trans-pent-2-enoyl-ACP + H+ + NADH => 4-methyl-pentanoyl-ACP + NAD+ in the cytosol. 4-methyl-trans-pent-2-enoyl-ACPNAD+ oxidoreductase (A-specific) (EC 1.3.1.9), encoded by OKK_RS10500. MetaNetX MNXR27719.
- 4-methyl-pentanoyl-ACP + H+ + Malonyl-[acyl-carrier protein] => 6-methyl-3-oxo-heptanoyl-ACP + acyl carrier protein + CO2 in the cytosol. 4-methyl-pentanoyl-ACPmalonyl-[acyl-carrier-protein] C-acyltransferase (decarboxylating) (EC 2.3.1.41), encoded by OKK_RS08845 and OKK_RS08825. MetaNetX MNXR47569.
- 6-methyl-3-oxo-heptanoyl-ACP + H+ + NADPH <=> 6-methyl-3-hydroxy-heptanoyl-ACP + NADP+ in the cytosol. 6-methyl-3-oxo-heptanoyl-ACPNADP+ oxidoreductase (EC 1.1.1.100), encoded by OKK_RS08840 or OKK_RS16915 or OKK_RS13140. MetaNetX MNXR27688.
- H+ + NADH + trans-Hex-2-enoyl-[acyl-carrier protein] => Hexanoyl-ACP (n-C6:0ACP) + NAD+ in the cytosol. enoyl-[acyl-carrier-protein] reductase (NADH) (n-C6:0) (EC 1.3.1.9), encoded by OKK_RS10500. MetaNetX MNXR68780.
- H+ + Hexanoyl-ACP (n-C6:0ACP) + Malonyl-[acyl-carrier protein] => 3-Oxooctanoyl-[acyl-carrier protein] + acyl carrier protein + CO2 in the cytosol. 3-oxoacyl-[acyl-carrier-protein] synthase (n-C8:0) (EC 2.3.1.41), encoded by OKK_RS08825 and OKK_RS08845. MetaNetX MNXR81386.
- 3-Oxooctanoyl-[acyl-carrier protein] + H+ + NADPH <=> (R)-3-Hydroxyoctanoyl-[acyl-carrier protein] + NADP+ in the cytosol. 3-oxoacyl-[acyl-carrier-protein] reductase (n-C8:0) (EC 1.1.1.100), encoded by OKK_RS16915 or OKK_RS08840 or OKK_RS13140. MetaNetX MNXR68191.
- 6-methyl-trans-hept-2-enoyl-ACP + H+ + NADH => 6-methyl-heptanoyl-ACP + NAD+ in the cytosol. 6-methyl-trans-hept-2-enoyl-ACPNAD+ oxidoreductase (A-specific) (EC 1.3.1.9), encoded by OKK_RS10500. MetaNetX MNXR27720.
- 6-methyl-heptanoyl-ACP + H+ + Malonyl-[acyl-carrier protein] => 8-methyl-3-oxo-nonanoyl-ACP + acyl carrier protein + CO2 in the cytosol. 6-methyl-heptanoyl-ACPmalonyl-[acyl-carrier-protein] C-acyltransferase (decarboxylating) (EC 2.3.1.41), encoded by OKK_RS08825 and OKK_RS08845. MetaNetX MNXR47570.
- 8-methyl-3-oxo-nonanoyl-ACP + H+ + NADPH <=> 8-methyl-3-hydroxy-nonanoyl-ACP + NADP+ in the cytosol. 8-methyl-3-oxo-nonanoyl-ACPNADP+ oxidoreductase (EC 1.1.1.100), encoded by OKK_RS08840 or OKK_RS16915 or OKK_RS13140. MetaNetX MNXR27692.
- H+ + NADH + trans-Oct-2-enoyl-[acyl-carrier protein] => NAD+ + Octanoyl-ACP (n-C8:0ACP) in the cytosol. enoyl-[acyl-carrier-protein] reductase (NADH) (n-C8:0) (EC 1.3.1.9), encoded by OKK_RS10500. MetaNetX MNXR68782.
- H+ + Malonyl-[acyl-carrier protein] + Octanoyl-ACP (n-C8:0ACP) => 3-Oxodecanoyl-[acyl-carrier protein] + acyl carrier protein + CO2 in the cytosol. 3-oxoacyl-[acyl-carrier-protein] synthase (n-C10:0) (EC 2.3.1.41), encoded by OKK_RS08825 and OKK_RS08845. MetaNetX MNXR81380.
- 3-Oxodecanoyl-[acyl-carrier protein] + H+ + NADPH <=> (R)-3-Hydroxydecanoyl-[acyl-carrier protein] + NADP+ in the cytosol. 3-oxoacyl-[acyl-carrier-protein] reductase (n-C10:0) (EC 1.1.1.100), encoded by OKK_RS16915 or OKK_RS08840 or OKK_RS13140. MetaNetX MNXR68183.
- 8-methyl-trans-non-2-enoyl-ACP + H+ + NADH => 8-methyl-nonanoyl-ACP + NAD+ in the cytosol. 8-methyl-trans-non-2-enoyl-ACPNAD+ oxidoreductase (A-specific) (EC 1.3.1.9), encoded by OKK_RS10500. MetaNetX MNXR27721.
- 8-methyl-nonanoyl-ACP + H+ + Malonyl-[acyl-carrier protein] => 10-methyl-3-oxo-undecanoyl-ACP + acyl carrier protein + CO2 in the cytosol. 8-methyl-nonanoyl-ACPmalonyl-[acyl-carrier-protein] C-acyltransferase (decarboxylating) (EC 2.3.1.41), encoded by OKK_RS08845 and OKK_RS08825. MetaNetX MNXR47571.
- 10-methyl-3-oxo-undecanoyl-ACP + H+ + NADPH <=> 10-methyl-3-hydroxy-undecanoyl-ACP + NADP+ in the cytosol. 10-methyl-3-oxo-undecanoyl-ACPNADP+ oxidoreductase (EC 1.1.1.100), encoded by OKK_RS13140 or OKK_RS16915 or OKK_RS08840. MetaNetX MNXR27696.
- ATP + CoA + tetradecanoate (n-C14:0) => AMP + Diphosphate + Tetradecanoyl-CoA (n-C14:0CoA) in the cytosol. Fatty-Acid- Coenzyme A Ligase (Tetradecanoate) (EC 6.2.1.3), encoded by OKK_RS11010.
- ATP + CoA + Hexadecanoate (n-C16:0) => AMP + Palmitoyl-CoA (n-C16:0CoA) + Diphosphate in the cytosol. C160 Fatty Acid Activation (EC 6.2.1.3), encoded by OKK_RS11010.
- ATP + CoA + Hexadecenoate (n-C16:1) <=> AMP + Hexadecenoyl-CoA (n-C16:1CoA) + Diphosphate in the cytosol. Fatty-Acid- Coenzyme A Ligase (Hexadecenoate), encoded by OKK_RS11010. MetaNetX MNXR99156.
- ATP + CoA + octadecanoate (n-C18:0) => AMP + Diphosphate + Stearoyl-CoA (n-C18:0CoA) in the cytosol. C180 Fatty Acid Activation (EC 6.2.1.3), encoded by OKK_RS11010.
- ATP + CoA + octadecenoate (n-C18:1) => AMP + Octadecenoyl-CoA (n-C18:1CoA) + Diphosphate in the cytosol. C181 Fatty Acid Activation (EC 6.2.1.3), encoded by OKK_RS11010.
- ATP + CoA + Fatty acid (Anteiso-C15:0) <=> fa4coa,Anteiso-C15:0 CoA Anteisopentadecanoyl-CoA + AMP + Diphosphate in the cytosol. fatty-acid--CoA ligase (ANTEISO15) (EC 6.2.1.3), encoded by OKK_RS11010. MetaNetX MNXR27602.
- ATP + CoA + Fatty acid (Anteiso-C17:0) <=> fa12coa,Anteiso-C17:0 CoA Anteisoheptadecanoyl-CoA + AMP + Diphosphate in the cytosol. fatty-acid--CoA ligase (ANTEISO17) (EC 6.2.1.3), encoded by OKK_RS11010. MetaNetX MNXR27605.
- ATP + CoA + Fatty acid (Iso-C14:0) <=> AMP + fa1coa,Iso-C14:0 CoA Isotetradecanoyl-CoA + Diphosphate in the cytosol. fatty-acid--CoA ligase (ISO14) (EC 6.2.1.3), encoded by OKK_RS11010. MetaNetX MNXR27601.
- ATP + CoA + Fatty acid (Iso-C15:0) <=> AMP + fa3coa,Iso-C15:0 CoA Isopentadecanoyl-CoA + Diphosphate in the cytosol. fatty-acid--CoA ligase (ISO15) (EC 6.2.1.3), encoded by OKK_RS11010. MetaNetX MNXR27603.
- ATP + CoA + Fatty acid (iso-C16:0) <=> AMP + fa6coa,Iso-C16:0 CoA Isohexadecanoyl-CoA + Diphosphate in the cytosol. fatty-acid--CoA ligase (ISO16) (EC 6.2.1.3), encoded by OKK_RS11010. MetaNetX MNXR27604.
- ATP + CoA + Fatty acid (Iso-C17:0) <=> AMP + fa11coa, Iso-C17:0 CoA Isoheptadecanoyl-CoA + Diphosphate in the cytosol. fatty-acid--CoA ligase (ISO17) (EC 6.2.1.3), encoded by OKK_RS11010. MetaNetX MNXR27606.
- Acetyl-ACP + H+ + Malonyl-[acyl-carrier protein] => acyl carrier protein + Acetoacetyl-ACP + CO2 in the cytosol. beta-ketoacyl-ACP synthase (EC 2.3.1.41), encoded by OKK_RS08845 and OKK_RS08825. MetaNetX MNXR83172.
- Acetoacetyl-ACP + H+ + NADPH <=> (3R)-3-Hydroxyacyl-[acyl-carrier protein] + NADP+ in the cytosol. 3-oxoacyl-[acyl-carrier-protein] reductase (n-C4:0) (EC 1.1.1.100), encoded by OKK_RS16915 or OKK_RS08840 or OKK_RS13140. MetaNetX MNXR74285.